aminopropylcadaverine biosynthesis in an organism or community that the file does not name
Subsystem of GCA_900637515.1 (dienerlab/2026_strain_course), a genome-scale metabolic model of an organism or community that the file does not name. It holds 3 reactions and 3 genes.

1. S-adenosyl-L-methionine carboxy-lyase [(5-deoxy-5-adenosyl)(3-aminopropyl)methylsulfonium-forming] (rxn00127_c0), EC 4.1.1.50
   H+ + S-Adenosyl-L-methionine → CO2 + S-Adenosylmethioninamine  (cytosol)
   Genes: LR134375_1_411

2. S-adenosylmethioninamine:cadaverine 3-aminopropyltransferase (rxn12049_c0), EC 2.5.1.16
   S-Adenosylmethioninamine + Cadaverine ⇌ H+ + 5-Methylthioadenosine + Aminopropylcadaverine  (cytosol)
   Genes: LR134375_1_1419

3. L-lysine carboxy-lyase (cadaverine-forming) (rxn00322_c0), EC 4.1.1.18
   H+ + L-Lysine → CO2 + Cadaverine  (cytosol)
   Genes: LR134375_1_1378

Genes: LR134375_1_411, LR134375_1_1378, LR134375_1_1419